B_wexlerae (DriesClose/Validation-PaRMMoSaHN): L-cysteine biosynthesis IX (Trichomonas vaginalis)
Organism: an organism or community that the file does not name
4 reactions and 3 genes.

1. O3-acetyl-L-serine:hydrogen-sulfide 2-amino-2-carboxyethyltransferase, EC 2.5.1.47
   O-Acetyl-L-serine + H2S → Acetate + L-Cysteine  (cytosol)
   Genes: KMAKEL_12665
   KEGG R00897; MetaNetX MNXR97007

2. 3-Phospho-D-glycerate:NAD+ 2-oxidoreductase, EC 1.1.1.95
   NAD + 3-Phosphoglycerate ⇌ H+ + NADH + 3-Phosphonooxypyruvate  (cytosol)
   Genes: KMAKEL_18105
   KEGG R01513; MetaNetX MNXR102527

3. 3-Phosphoserine:2-oxoglutarate aminotransferase, EC 2.6.1.52
   2-Oxoglutarate + phosphoserine ⇌ L-Glutamate + 3-Phosphonooxypyruvate  (cytosol)
   Genes: KMAKEL_18100
   KEGG R04173; MetaNetX MNXR103225

4. O-Phospho-4-hydroxy-L-threonine:2-oxoglutarate aminotransferase, EC 2.6.1.52
   2-Oxoglutarate + 4-(Phosphonooxy)-threonine ⇌ L-Glutamate + 2-Oxo-3-hydroxy-4-phosphobutanoate  (cytosol)
   Genes: KMAKEL_18100
   KEGG R05085; MetaNetX MNXR102169